# Cardiolipin Biosynthesis CL(18:1(11Z)/18:2(9Z,12Z)/20:4(5Z,8Z,11Z,14Z)/20:4(5Z,8Z,11Z,14Z)) (SMP0028700, PW029577)

Organism: Homo sapiens
Category: Metabolic

## Summary
Cardiolipin (CL) is an important component of the inner mitochondrial membrane where it constitutes about 20% of the total lipid composition. It is essential for the optimal function of numerous enzymes that are involved in mitochondrial energy metabolism. (Wikipedia) Cardiolipin biosynthesis occurs mainly in the mitochondria, but there also exists an alternative synthesis route for CDP-diacylglycerol that takes place in the endoplasmic reticulum. This second route may supplement this pathway. All membrane-localized enzymes are coloured dark green in the image. First, dihydroxyacetone phosphate (or glycerone phosphate) from glycolysis is used by the cytosolic enzyme glycerol-3-phosphate dehydrogenase [NAD(+)] to synthesize sn-glycerol 3-phosphate. Second, the mitochondrial outer membrane enzyme glycerol-3-phosphate acyltransferase esterifies an acyl-group to the sn-1 position of sn-glycerol 3-phosphate to form 1-acyl-sn-glycerol 3-phosphate (lysophosphatidic acid or LPA). Third, the enzyme 1-acyl-sn-glycerol-3-phosphate acyltransferase converts LPA into phosphatidic acid (PA or 1,2-diacyl-sn-glycerol 3-phosphate) by esterifying an acyl-group to the sn-2 position of the glycerol backbone. PA is then transferred to the inner mitochondrial membrane to continue cardiolipin synthesis. Fourth, magnesium-dependent phosphatidate cytidylyltransferase catalyzes the conversion of PA into CDP-diacylglycerol. Fifth, CDP-diacylglycerol--glycerol-3-phosphate 3-phosphatidyltransferase synthesizes phosphatidylglycerophosphate (PGP). Sixth, phosphatidylglycerophosphatase and protein-tyrosine phosphatase dephosphorylates PGP to form phosphatidylglycerol (PG). Last, cardiolipin synthase catalyzes the synthesis of cardiolipin by transferring a phosphatidyl group from a second CDP-diacylglycerol to PG. It requires a divalent metal cation cofactor.

## Reactions
1. NADH + Dihydroxyacetone phosphate + Hydrogen Ion => NAD + Glycerol 3-phosphate; enzyme: Glycerol-3-phosphate dehydrogenase [NAD(+)], cytoplasmic (GPD1)
2. Glycerol 3-phosphate + cis-Vaccenoyl-CoA => Coenzyme A + LPA(18:1(11Z)/0:0); enzyme: Glycerol-3-phosphate acyltransferase 1, mitochondrial (GPAM)
3. Linoleoyl-CoA + LPA(18:1(11Z)/0:0) => Coenzyme A + PA(18:1(11Z)/18:2(9Z,12Z)); enzyme: 1-acyl-sn-glycerol-3-phosphate acyltransferase epsilon (AGPAT5)
4. PA(18:1(11Z)/18:2(9Z,12Z)) + Cytidine triphosphate => CDP-DG(18:1(11Z)/18:2(9Z,12Z)) + Pyrophosphate; enzyme: Phosphatidate cytidylyltransferase 2 (CDS2); EC 2.7.7.41
5. CDP-DG(18:1(11Z)/18:2(9Z,12Z)) + Glycerol 3-phosphate => Cytidine monophosphate + PGP(18:1(11Z)/18:2(9Z,12Z)); enzyme: CDP-diacylglycerol--glycerol-3-phosphate 3-phosphatidyltransferase, mitochondrial (PGS1); EC 2.7.8.5
6. PGP(18:1(11Z)/18:2(9Z,12Z)) + Water => PG(18:1(11Z)/18:2(9Z,12Z)) + Phosphate; enzyme: Phosphatidylglycerophosphatase and protein-tyrosine phosphatase 1 (PTPMT1)
7. CDP-DG(20:4(5Z,8Z,11Z,14Z)/20:4(5Z,8Z,11Z,14Z)) + PG(18:1(11Z)/18:2(9Z,12Z)) => CL(18:1(11Z)/18:2(9Z,12Z)/20:4(5Z,8Z,11Z,14Z)/20:4(5Z,8Z,11Z,14Z)) + Cytidine monophosphate; enzyme: Cardiolipin synthase (CRLS1)

## Linked pathways
Glycolysis via Dihydroxyacetone phosphate

## Proteins
Phosphatidate cytidylyltransferase 2 (CDS2, O95674); Cardiolipin synthase (CRLS1, Q9UJA2); CDP-diacylglycerol--glycerol-3-phosphate 3-phosphatidyltransferase, mitochondrial (PGS1, Q32NB8); Glycerol-3-phosphate acyltransferase 1, mitochondrial (GPAM, Q9HCL2); Glycerol-3-phosphate dehydrogenase [NAD(+)], cytoplasmic (GPD1, P21695); Phosphatidylglycerophosphatase and protein-tyrosine phosphatase 1 (PTPMT1, Q8WUK0); 1-acyl-sn-glycerol-3-phosphate acyltransferase epsilon (AGPAT5, Q9NUQ2)

## Metabolites
CDP-DG(18:1(11Z)/18:2(9Z,12Z)); CDP-DG(20:4(5Z,8Z,11Z,14Z)/20:4(5Z,8Z,11Z,14Z)); CL(18:1(11Z)/18:2(9Z,12Z)/20:4(5Z,8Z,11Z,14Z)/20:4(5Z,8Z,11Z,14Z)); Coenzyme A; Cytidine monophosphate; Cytidine triphosphate; Dihydroxyacetone phosphate; Glycerol 3-phosphate; Hydrogen Ion; LPA(18:1(11Z)/0:0); Linoleoyl-CoA; NAD; NADH; PA(18:1(11Z)/18:2(9Z,12Z)); PG(18:1(11Z)/18:2(9Z,12Z)); PGP(18:1(11Z)/18:2(9Z,12Z)); Phosphate; Pyrophosphate; Water; cis-Vaccenoyl-CoA

## References
PMID 16678169, PMID 21173190, PMID 22409430, PMID 18238778, PMID 16460752, PMID 24549054, PMID 7772607, PMID 14702039, PMID 17974005